Tryptophan metabolism in an organism or community that the file does not name
Subsystem of GFM_TBhypometabat3815_SEED_model (celawson87/reverseEcology), a genome-scale metabolic model of an organism or community that the file does not name. It holds 3 reactions and 4 genes.
The model file names no subsystems; reactions are grouped by the subsystem or pathway that their identifiers have in BiGG, VMH, KEGG or MetaCyc, so a group may be only a fragment of its pathway.

1. N-Formyl-L-kynurenine amidohydrolase, EC 3.5.1.9
   H2O + N-Formylkynurenine ⇌ H+ + L-Kynurenine + Formate  (cytosol_0)
   Genes: kb|g.234910.CDS.444

2. L-Tryptophan decarboxy-lyase, EC 4.1.1.28
   L-Tryptophan + H+ → Tryptamine + CO2  (cytosol_0)
   Genes: kb|g.234910.CDS.1792

3. L-Tryotophan indole-lyase (deaminating), EC 4.1.99.1
   L-Tryptophan + H2O → indol + Pyruvate + NH3  (cytosol_0)
   Genes: kb|g.234910.CDS.1451 or kb|g.234910.CDS.452